Pathway: Chloroalkane and chloroalkene degradation - Halorhabdus sp. SVX81
KEGG pathway hasv00625
Organism: Halorhabdus sp. SVX81 (Prokaryotes > Archaea > Methanobacteriota > Halorhabdus)
Derived from the reference map by orthology, which does not show that the pathway is active here.
Class: Metabolism > Xenobiotics biodegradation and metabolism

Reactions:
Acetylene => Ethylene. Acetylene + Reduced ferredoxin + 2 H+ + ATP + H2O <=> Ethylene + Oxidized ferredoxin + ADP + Orthophosphate (R05496, EC 1.18.6.1). Catalysed by nitrogenase molybdenum-iron protein alpha chain: nifD (SVXHr_0599); nitrogenase iron protein NifH: nifH (SVXHr_0601); nitrogenase molybdenum-iron protein beta chain: nifK (SVXHr_0598).
